A KEGG organism pathway
Organism: Acinetobacter sp. ASP199 (Prokaryotes > Bacteria > other Gammaproteobacteria > Acinetobacter)
Derived from the reference map by orthology, which does not show that the pathway is active here.
Only part of this genome's gene assignments is listed here.

[Genes]
* pnp (IHE35_01455): polyribonucleotide nucleotidyltransferase [K00962; EC 2.7.7.8]
* ruvC (IHE35_08850): crossover junction endodeoxyribonuclease RuvC [K01159; EC 3.1.21.10]
* polA (IHE35_02770): DNA polymerase I [K02335; EC 2.7.7.7]
* dnaE (IHE35_05780): DNA polymerase III subunit alpha [K02337; EC 2.7.7.7]
* recA (IHE35_05960): recombination protein RecA [K03553]
* recN (IHE35_13455): DNA repair protein RecN (Recombination protein N) [K03631]

This pathway is Homologous recombination - Acinetobacter sp. ASP199.
KEGG pathway acaq03440
Class: Genetic Information Processing > Replication and repair
